Escherichia coli str. K-12 substr. MG1655 (brsynth/rpExtractSink): kegg:Cysteine and methionine metabolism
Organism: Escherichia coli K-12
23 reactions and 23 genes.
The model file names no subsystems; reactions are grouped by the subsystem or pathway that their identifiers have in BiGG, VMH, KEGG or MetaCyc, so a group may be only a fragment of its pathway.

1. R1F73F81, EC 2.7.2.4
   4-phospho-L-aspartate + ADP <=> ATP + L-aspartate  (cytoplasm)
   Genes: AK1H_ECOLI or AK2H_ECOLI or AK3_ECOLI

2. R2F995547, EC 2.6.1.5, 2.6.1.57
   4-methylthio-2-oxobutanoate + L-glutamate => 2-oxoglutarate + L-methionine  (cytoplasm)

3. R276A6E5E, EC 2.5.1.6
   H2O + ATP + L-methionine => diphosphate + S-adenosyl-L-methionine + phosphate  (cytoplasm)
   Genes: METK_ECOLI

4. R94AE94E3, EC 4.1.1.50
   H(+) + S-adenosyl-L-methionine => CO2 + S-adenosyl 3-(methylthio)propylamine  (cytoplasm)
   Genes: SPED_ECOLI

5. RD001A12A, EC 2.5.1.16
   putrescine + S-adenosyl 3-(methylthio)propylamine => H(+) + spermidine + S-methyl-5'-thioadenosine  (cytoplasm)
   Genes: SPEE_ECOLI

6. RD6171050, EC 3.2.2.16, 3.2.2.9
   S-methyl-5'-thioadenosine + H2O => adenine + S-methyl-5-thio-D-ribofuranose  (cytoplasm)
   Genes: MTNN_ECOLI

7. R34AD4406, EC 2.7.1.100
   ATP + S-methyl-5-thio-D-ribofuranose => H(+) + S-methyl-5-thio-alpha-D-ribose 1-phosphate + ADP  (cytoplasm)

8. RF3F26333, EC 5.3.1.23
   S-methyl-5-thio-alpha-D-ribose 1-phosphate <=> S-methyl-5-thio-D-ribulose 1-phosphate  (cytoplasm)

9. R3FB0DC23, EC 4.2.1.109
   S-methyl-5-thio-D-ribulose 1-phosphate => 5-(methylthio)-2,3-dioxopentyl phosphate + H2O  (cytoplasm)

10. RAF60EB8C, EC 2.1.1.10
   L-homocysteine + S-adenosyl-L-methionine => H(+) + S-adenosyl-L-homocysteine + L-methionine  (cytoplasm)
   Genes: MMUM_ECOLI

11. R97CA8345, EC 3.2.2.9
   S-adenosyl-L-homocysteine + H2O => adenine + S-(5-deoxy-D-ribos-5-yl)-L-homocysteine  (cytoplasm)
   Genes: MTNN_ECOLI

12. RD0CC317B, EC 4.4.1.21
   S-(5-deoxy-D-ribos-5-yl)-L-homocysteine => L-homocysteine + (S)-4,5-dihydroxypentane-2,3-dione  (cytoplasm)
   Genes: LUXS_ECOLI

13. R5F46211E, EC 2.3.1.30
   CoA + O-acetyl-L-serine <=> acetyl-CoA + L-serine  (cytoplasm)
   Genes: CYSE_ECOLI

14. R84AFF44D, EC 4.1.1.12
   H(+) + 3-sulfino-L-alanine => L-alanine + sulfur dioxide  (cytoplasm)
   Genes: CSDA_ECOLI

15. R9D5AE580, EC 1.8.4.13, 1.8.4.14
   H(+) + L-methionine S-oxide + thioredoxin => thioredoxin disulfide + H2O + L-methionine  (cytoplasm)
   Genes: (MSRA_ECOLI and THIO2_ECOLI) or (MSRA_ECOLI and THIO_ECOLI)

16. RBA7B9632, EC 1.2.1.11
   H(+) + 4-phospho-L-aspartate + NADPH <=> L-aspartate 4-semialdehyde + NADP(+) + phosphate  (cytoplasm)
   Genes: DHAS_ECOLI

17. R580F11A7, EC 1.1.1.3
   H(+) + L-aspartate 4-semialdehyde + NADPH <=> L-homoserine + NADP(+)  (cytoplasm)
   Genes: AK1H_ECOLI or AK2H_ECOLI

18. R9C8B0865, EC 2.3.1.46
   L-homoserine + succinyl-CoA => CoA + O-succinyl-L-homoserine  (cytoplasm)
   Genes: META_ECOLI

19. RD23C2F74, EC 2.5.1.48
   L-cysteine + O-succinyl-L-homoserine => H(+) + succinate + L-cystathionine  (cytoplasm)
   Genes: METB_ECOLI

20. R4A167AA5, EC 4.4.1.8
   H2O + L-cystathionine => L-homocysteine + NH4(+) + pyruvate  (cytoplasm)
   Genes: MALY_ECOLI or METC_ECOLI

21. RCF1AD7FC, EC 4.4.1.15
   H2O + D-cysteine zwitterion => H(+) + NH4(+) + pyruvate + hydrogen sulfide  (cytoplasm)
   Genes: DCYD_ECOLI

22. RA0B9C5E6, EC 2.5.1.47, 2.5.1.65
   O-acetyl-L-serine + hydrogen sulfide => acetate + L-cysteine  (cytoplasm)
   Genes: CYSK_ECOLI or CYSM_ECOLI

23. RFDEE4B89, EC 4.4.1.1, 4.4.1.28, 4.4.1.8
   H2O + L-cysteine => H(+) + NH4(+) + pyruvate + hydrogen sulfide  (cytoplasm)
   Genes: METC_ECOLI or TNAA_ECOLI